C4 photosynthetic carbon assimilation cycle, PEPCK type in an organism or community that the file does not name
Subsystem of output_orthofinder_from_HS (PaulineGHG/aucomana), a genome-scale metabolic model of an organism or community that the file does not name. It holds 7 reactions and 6 genes.

1. aspartate transaminase (ASPAMINOTRANS-RXN)
   L-aspartate + 2-oxoglutarate <=> oxaloacetate + L-glutamate  (cytosol)
   Genes: ECIAI1_0969

2. aspartate transaminase (RXN-13697)
   2-oxoglutarate + L-aspartate <=> oxaloacetate + L-glutamate  (cytosol)
   Genes: ECIAI1_0969

3. malate dehydrogenase (oxaloacetate-decarboxylating) (NADP(+)) (MALATE-DEHYDROGENASE-NADP+-RXN)
   (S)-malate + NADP+ <=> H+ + NADPH + oxaloacetate  (cytosol)
   Genes: ECIAI1_2511

4. phosphoenolpyruvate carboxykinase (ATP) (PEPCARBOXYKIN-RXN)
   oxaloacetate + ATP => ADP + CO2 + phosphoenolpyruvate  (cytosol)
   Genes: ECIAI1_3544

5. phosphoenolpyruvate carboxylase (PEPCARBOX-RXN)
   phosphoenolpyruvate + hydrogencarbonate => phosphate + oxaloacetate  (cytosol)
   Genes: ECIAI1_4164

6. malate dehydrogenase (oxaloacetate-decarboxylating) (NADP(+)) (MALIC-NADP-RXN)
   NADP+ + (S)-malate => CO2 + NADPH + pyruvate  (cytosol)
   Genes: ECIAI1_2511

7. carbonic anhydrase (RXN0-5224)
   hydrogencarbonate + H+ <=> CO2 + H2O  (cytosol)
   Genes: (ECIAI1_0124) or (ECIAI1_0341)